De Novo Triacylglycerol Biosynthesis TG(a-21:0/i-19:0/i-22:0) (SMP0103343, PW104383)

Organism: Mus musculus
Category: Metabolic

Summary
A triglyceride (TG, triacylglycerol, TAG, or triacylglyceride) is an ester derived from glycerol and three fatty acids. Triglycerides are the main constituents of body fat in humans and other animals, as well as vegetable fat. They are also present in the blood to enable the bidirectional transference of adipose fat and blood glucose from the liver, and are a major component of human skin oils (Wikipedia). De novo biosynthesis of triglycerides is also known as the phosphatidic acid pathway, and it is mainly associated with the liver and adipose tissue. All membrane-localized enzymes are coloured dark green in the image. First, dihydroxyacetone phosphate (or glycerone phosphate) from glycolysis is used by the cytosolic enzyme glycerol-3-phosphate dehydrogenase [NAD(+)] to synthesize sn-glycerol 3-phosphate. Second, the mitochondrial outer membrane enzyme glycerol-3-phosphate acyltransferase esterifies an acyl-group to the sn-1 position of sn-glycerol 3-phosphate to form 1-acyl-sn-glycerol 3-phosphate (lysophosphatidic acid or LPA). The next three steps are localized to the endoplasmic reticulum membrane. The enzyme 1-acyl-sn-glycerol-3-phosphate acyltransferase converts LPA into phosphatidic acid (1,2-diacyl-sn-glycerol 3-phosphate) by esterifying an acyl-group to the sn-2 position of the glycerol backbone. Next, magnesium-dependent phosphatidate phosphatase catalyzes the conversion of phosphatidic acid into diacylglycerol. Last, the enzyme diacylglycerol O-acyltransferase synthesizes triacylglycerol from diacylglycerol and a fatty acyl-CoA.

Reactions and transport
1. NADH + Dihydroxyacetone phosphate + Hydrogen Ion => NAD + Glycerol 3-phosphate; enzyme: Glycerol-3-phosphate dehydrogenase [NAD(+)], cytoplasmic (Gpd1)
2. Anteisoheneicosanoyl-CoA + Glycerol 3-phosphate => Coenzyme A + LPA(a-21:0/0:0); enzyme: Glycerol-3-phosphate acyltransferase 1, mitochondrial (Gpam)
3. Transport: LPA(a-21:0/0:0) [Mitochondrial Outer Membrane] => LPA(a-21:0/0:0) [Endoplasmic Reticulum Membrane]
4. Isononadecanoyl-CoA + LPA(a-21:0/0:0) => Coenzyme A + PA(a-21:0/i-19:0); enzyme: 1-acyl-sn-glycerol-3-phosphate acyltransferase beta (Agpat2)
5. Water + PA(a-21:0/i-19:0) => DG(a-21:0/i-19:0/0:0) + Phosphate; enzyme: Phosphatidate phosphatase LPIN1 (Lpin1)
6. DG(a-21:0/i-19:0/0:0) + Isodocosanoyl-CoA => Coenzyme A + TG(a-21:0/i-19:0/i-22:0); enzyme: Diacylglycerol O-acyltransferase 1 (Dgat1)

Linked pathways
Glycolysis via Dihydroxyacetone phosphate

Proteins
Diacylglycerol O-acyltransferase 1 (Dgat1, Q9Z2A7); Glycerol-3-phosphate acyltransferase 1, mitochondrial (Gpam, Q61586); Phosphatidate phosphatase LPIN1 (Lpin1, Q91ZP3); 1-acyl-sn-glycerol-3-phosphate acyltransferase beta (Agpat2, Q8K3K7); Glycerol-3-phosphate dehydrogenase [NAD(+)], cytoplasmic (Gpd1, P13707)

Metabolites
Anteisoheneicosanoyl-CoA; Coenzyme A; DG(a-21:0/i-19:0/0:0); Dihydroxyacetone phosphate; Glycerol 3-phosphate; Hydrogen Ion; Isodocosanoyl-CoA; Isononadecanoyl-CoA; LPA(a-21:0/0:0); NAD; NADH; PA(a-21:0/i-19:0); Phosphate; TG(a-21:0/i-19:0/i-22:0); Water